L-leucine degradation III in an organism or community that the file does not name
Subsystem of 378_genome (pavan-kumar-s/community_modelling), a genome-scale metabolic model of an organism or community that the file does not name. It holds 3 reactions and 2 genes.

1. L-Leucine:2-oxoglutarate aminotransferase, EC 2.6.1.6, 2.6.1.42
   2-Oxoglutarate + L-Leucine ⇌ L-Glutamate + 4MOP  (cytosol)
   Genes: NODE_1_1061718_1062914 or NODE_1_21632_22612

2. L-Valine:2-oxoglutarate aminotransferase, EC 2.6.1.6, 2.6.1.42
   2-Oxoglutarate + L-Valine ⇌ L-Glutamate + 3-Methyl-2-oxobutanoate  (cytosol)
   Genes: NODE_1_1061718_1062914 or NODE_1_21632_22612

3. L-Isoleucine:2-oxoglutarate aminotransferase, EC 2.6.1.6, 2.6.1.42
   2-Oxoglutarate + L-Isoleucine ⇌ L-Glutamate + 3MOP  (cytosol)
   Genes: NODE_1_1061718_1062914 or NODE_1_21632_22612

Genes: NODE_1_1061718_1062914, NODE_1_21632_22612